One subsystem of AGORA2 Enterococcus faecalis SF350, a genome-scale metabolic model of Enterococcus faecalis SF350, version 2.01: 20 reactions and 23 genes.

1. acetaldehyde dehydrogenase (acetylating), EC 1.2.1.10
   Acetaldehyde + CoA + NAD+ <=> Acetyl-CoA + H+ + NADH  (cytosol)
   Genes: WUG_RS07000 or WUG_RS19325

2. Acetyl-CoA:carbon-dioxide ligase (ADP-forming), EC 6.4.1.2
   Acetyl-CoA + Carboxybiotin-carboxyl-carrier protein => Holocarboxylase (biotin covalent bound to Lys residue of apoC) + Malonyl-CoA  (cytosol)
   Genes: WUG_RS11895 and WUG_RS11900

3. Pyruvate-flavodoxin oxidoreductase (EC 1.2.7.-), EC 1.2.7.1
   Acetyl-CoA + CO2 + Reduced ferredoxin <=> CoA + Oxidized ferredoxin + H+ + Pyruvate  (cytosol)
   Genes: WUG_RS10335 or WUG_RS09130

4. D-Lactate Dehydrogenase, EC 1.1.1.28
   D-lactate + NAD+ <=> H+ + NADH + Pyruvate  (cytosol)
   Genes: WUG_RS17495

5. pyruvate formate lyase, EC 2.3.1.54
   CoA + Pyruvate => Acetyl-CoA + Formate  (cytosol)
   Genes: WUG_RS06945 or WUG_RS06940

6. phosphotransacetylase, EC 2.3.1.8
   Acetyl-CoA + phosphate <=> Acetyl phosphate + CoA  (cytosol)
   Genes: WUG_RS19570

7. acetate kinase, EC 2.7.2.1
   Acetate + ATP <=> Acetyl phosphate + ADP  (cytosol)
   Genes: WUG_RS08555

8. alcohol dehydrogenase (glycerol), EC 1.1.1.1
   D-Glyceraldehyde + H+ + NADH <=> Glycerol + NAD+  (cytosol)
   Genes: WUG_RS07045 or WUG_RS19325

9. alcohol dehydrogenase (butanol), EC 1.1.1.-
   butanol + NAD+ <=> Butanal + H+ + NADH  (cytosol)
   Genes: WUG_RS14225 and unknown gene

10. Dihydroxyacetone phosphotransferase, EC 2.7.1.121
   glycerone + Phosphoenolpyruvate => Dihydroxyacetone phosphate + Pyruvate  (cytosol)
   Genes: WUG_RS05685 or WUG_RS05685 or WUG_RS05695 or WUG_RS05690

11. Methylglyoxal Synthase, EC 4.2.3.3
   Dihydroxyacetone phosphate => methylglyoxal + phosphate  (cytosol)
   Genes: WUG_RS19520

12. Lactoylglutathione Lyase, EC 4.4.1.5
   Reduced glutathione + methylglyoxal => (R)-S-lactoylglutathionate(1-)  (cytosol)
   Genes: WUG_RS04595

13. Hydroxyacylglutathione Hydrolase, EC 3.1.2.6
   H2O + (R)-S-lactoylglutathionate(1-) => Reduced glutathione + H+ + D-lactate  (cytosol)
   Genes: WUG_RS09965

14. D-Lactate dehydrogenase irreversible, EC 1.1.2.4, 1.1.2.5
   2 Ferricytochrome c + D-lactate => 2 Ferrocytochrome C + 2 H+ + Pyruvate  (cytosol)
   Genes: WUG_RS17495

15. D-lactate dehydrogenase, EC 1.1.2.4
   D-lactate + Ubiquinone-8 => Pyruvate + Ubiquinol-8  (cytosol)
   Genes: WUG_RS17495

16. Lactaldehyde Dehydrogenase, EC 1.2.1.22
   H2O + (S)-lactaldehyde + NAD+ => 2 H+ + L-lactate + NADH  (cytosol)
   Genes: WUG_RS14505

17. L-Lactate dehydrogenase, irreversible
   2 Ferricytochrome c + L-lactate => 2 Ferrocytochrome C + 2 H+ + Pyruvate  (cytosol)
   Genes: WUG_RS14510 or WUG_RS18005

18. L-Lactate dehydrogenase (ubiquinone), EC 1.1.2.3
   L-lactate + Ubiquinone-8 => Pyruvate + Ubiquinol-8  (cytosol)
   Genes: WUG_RS14510 or WUG_RS18005

19. L-Lactate dehydrogenase (menaquinone), EC 1.1.2.3
   L-lactate + Menaquinone 8 => Menaquinol 8 + Pyruvate  (cytosol)
   Genes: WUG_RS14510 or WUG_RS18005

20. Malic Enzyme (NADP), EC 1.1.1.40
   L-malate + NADP+ => CO2 + NADPH + Pyruvate  (cytosol)
   Genes: WUG_RS04920

Genes: WUG_RS07000, WUG_RS19325, WUG_RS11895, WUG_RS11900, WUG_RS08555, WUG_RS07045, WUG_RS14225, WUG_RS05685, WUG_RS05695, WUG_RS05690, WUG_RS17495, WUG_RS09965, WUG_RS14505, WUG_RS04595, WUG_RS14510, WUG_RS18005, WUG_RS04920, WUG_RS19520, WUG_RS06945, WUG_RS06940, WUG_RS10335, WUG_RS09130, WUG_RS19570

Subsystem: Pyruvate metabolism